Glutamate metabolism in Streptococcus pneumoniae GA05578
Subsystem of AGORA2 Streptococcus pneumoniae GA05578, a genome-scale metabolic model of Streptococcus pneumoniae GA05578, version 2.01. It holds 6 reactions and 5 genes.

- D-Glutamate <-> L-glutamate in the cytosol. glutamate racemase (EC 5.1.1.3), encoded by 1069623.3.1821.peg. MetaNetX MNXR31606.
- 2-Oxoglutarate + L-alanine <-> L-glutamate + Pyruvate in the cytosol. L-Alanine Transaminase (EC 2.6.1.2), encoded by 1069623.3.1944.peg. Rhea 19456; KEGG R00258; MetaNetX MNXR95698.
- ATP + L-glutamate + Ammonium -> ADP + L-glutamine + proton + hydrogenphosphate in the cytosol. Glutamine Synthetase (EC 6.3.1.2), encoded by 1069623.3.487_18.peg. Rhea 16172; KEGG R00253; MetaNetX MNXR100024.
- 2 L-glutamate + Nicotinamide adenine dinucleotide phosphate <-> 2-Oxoglutarate + L-glutamine + proton + Nicotinamide adenine dinucleotide phosphate - reduced in the cytosol. L-Glutamate:NADP+ oxidoreductase (transaminating) (EC 1.4.1.13), encoded by unknown gene and CN76_RS09995. MetaNetX MNXR31609.
- L-glutamate + Water + Nicotinamide adenine dinucleotide phosphate <-> 2-Oxoglutarate + proton + Nicotinamide adenine dinucleotide phosphate - reduced + Ammonium in the cytosol. glutamate dehydrogenase (NADP) (EC 1.4.1.4), encoded by 1069623.3.1217_8.peg. MetaNetX MNXR82980.
- 1-Pyrroline-5-carboxylate + 2 Water + Nicotinamide adenine dinucleotide -> L-glutamate + proton + Nicotinamide adenine dinucleotide - reduced in the cytosol. 1-pyrroline-5-carboxylate dehydrogenase (EC 1.5.1.12), no gene assigned. MetaNetX MNXR69619.